One subsystem of L.1528 (cdanielmachado/yeast_36_strains), a genome-scale metabolic model of Saccharomyces cerevisiae S288C: 26 reactions and 18 genes.
The model file names no subsystems; reactions are grouped by the subsystem or pathway that their identifiers have in BiGG, VMH, KEGG or MetaCyc, so a group may be only a fragment of its pathway.

1. 3 Isopropylmalate 3 methyltransferase
   3-Carboxy-2-hydroxy-4-methylpentanoate + S-Adenosyl-L-methionine -> 3 isopropylmalate methyl ester + S-Adenosyl-L-homocysteine  (cytosol)
   Genes: TMT1 [YER175C]

2. 3 Methyl 2 oxobutanoate decarboxylase, EC 4.1.1.72
   3-Methyl-2-oxobutanoate + H+ -> 2 methylpropanal + CO2  (cytosol)
   Genes: PDC1 [YLR044C] or PDC5 [YLR134W] or (PDC6 [YGR087C] and PDC6 [YGR087C])

3. Aldehyde dehydrogenase  isobutyl alcohol  NAD, EC 1.1.1.1
   2 methylpropanal + H+ + NADH -> Isobutyl alcohol + NAD+  (cytosol)
   Genes: ADH1 [YOL086C] or ADH5 [YBR145W] or ADH4 [YGL256W] or SFA1 [YDL168W] or ADH2 [YMR303C]

4. Alcohol Acetyltransferase  isobutyl alcohol
   Acetyl-CoA + Isobutyl alcohol -> CoA + Isobutyl acetate  (cytosol)
   Genes: ATF1 [YOR377W] or ATF2 [YGR177C]

5. Isobutyl acetate hydrolyzing esterase, EC 3.1
   H2O + Isobutyl acetate -> Acetate + H+ + Isobutyl alcohol  (cytosol)
   Genes: IAH1 [YOR126C]

6. Aldehyde dehydrogenase  isobutyl alcohol  NADP, EC 1.1.1, 1.1.1.1, 1.1.1.21
   2 methylpropanal + H+ + NADPH -> Isobutyl alcohol + NADP+  (cytosol)
   Genes: CSG2 [YBR036C] or ADH6 [YMR318C]

7. 3 Methyl 2 oxopentanoate decarboxylase, EC 4.1.1.72
   (S)-3-Methyl-2-oxopentanoate + H+ -> 2 methylbutyraldehyde + CO2  (cytosol)
   Genes: PDC6 [YGR087C] or THI3 [YDL080C] or PDC1 [YLR044C] or PDC5 [YLR134W] or ARO10 [YDR380W]

8. Aldehyde dehydrogenase  2 methylbutanol  NAD, EC 1.1.1.1, 1.1.1.2
   2 methylbutyraldehyde + H+ + NADH -> 2 methyl 1 butanol + NAD+  (cytosol)
   Genes: ADH4 [YGL256W] or ADH2 [YMR303C] or ADH5 [YBR145W] or SFA1 [YDL168W] or ADH1 [YOL086C]

9. Alcohol Acetyltransferase  2 methylbutanol
   2 methyl 1 butanol + Acetyl-CoA -> 2 methylbutyl acetate + CoA  (cytosol)
   Genes: ATF1 [YOR377W] or ATF2 [YGR177C]

10. Aldehyde dehydrogenase  2 methylbutanol  NADP, EC 1.1.1.2, 1.1.1.21
   2 methylbutyraldehyde + H+ + NADPH -> 2 methyl 1 butanol + NADP+  (cytosol)
   Genes: ADH6 [YMR318C] or YPR1 [YDR368W] or CSG2 [YBR036C]

11. 4 Methyl 2 oxopentanoate decarboxylase, EC 4.1.1.1
   4-Methyl-2-oxopentanoate + H+ -> 3 Methylbutanal + CO2  (cytosol)
   Genes: THI3 [YDL080C] or ARO10 [YDR380W]

12. Aldehyde dehydrogenase  isoamyl alcohol  NAD, EC 1.1.1.1, 1.1.1.265
   3 Methylbutanal + H+ + NADH -> Isoamyl alcohol + NAD+  (cytosol)
   Genes: ADH1 [YOL086C] or ADH4 [YGL256W] or SFA1 [YDL168W] or ADH2 [YMR303C] or ADH5 [YBR145W]

13. Alcohol Acetyltransferase  isoamyl alcohol, EC 2.3.1.84
   Acetyl-CoA + Isoamyl alcohol -> CoA + Isoamyl acetate  (cytosol)
   Genes: ATF1 [YOR377W] or ATF2 [YGR177C]

14. Isoamyl acetate hydrolyzing esterase, EC 3.1
   H2O + Isoamyl acetate -> Acetate + H+ + Isoamyl alcohol  (cytosol)
   Genes: IAH1 [YOR126C]

15. Aldehyde dehydrogenase  isoamyl alcohol  NADP, EC 1.1.1.265
   3 Methylbutanal + H+ + NADPH -> Isoamyl alcohol + NADP+  (cytosol)
   Genes: ADH6 [YMR318C] or CSG2 [YBR036C]

16. Aldehyde dehydrogenase  2 methylbutanol  NAD   mitochondrial, EC 1.1.1.1, 1.1.1.2
   2 methylbutyraldehyde + H+ + NADH -> 2 methyl 1 butanol + NAD+  (mitochondria)
   Genes: ADH3 [YMR083W]

17. Aldehyde dehydrogenase  isobutyl alcohol  NAD   mitochondrial, EC 1.1.1.1
   2 methylpropanal + H+ + NADH -> Isobutyl alcohol + NAD+  (mitochondria)
   Genes: ADH3 [YMR083W]

18. Aldehyde dehydrogenase  isoamyl alcohol  NAD   mitochondrial, EC 1.1.1.1, 1.1.1.265
   3 Methylbutanal + H+ + NADH -> Isoamyl alcohol + NAD+  (mitochondria)
   Genes: ADH3 [YMR083W]

19. Aldehyde dehydrogenase  2 phenylethanol  NAD, EC 1.1.1.1, 1.1.1.90
   H+ + NADH + Phenylacetaldehyde -> 2 phenylethanol + NAD+  (cytosol)
   Genes: ADH1 [YOL086C] or ADH2 [YMR303C] or ADH4 [YGL256W] or SFA1 [YDL168W] or ADH5 [YBR145W]

20. Alcohol Acetyltransferase  Phenylethanol alcohol, EC 2.3.1.224
   2 phenylethanol + Acetyl-CoA -> CoA + Phenethyl acetate  (cytosol)
   Genes: ATF1 [YOR377W] or ATF2 [YGR177C]

21. Aldehyde dehydrogenase  2 phenylethanol  NAD   mitochondrial, EC 1.1.1.1, 1.1.1.90
   H+ + NADH + Phenylacetaldehyde -> 2 phenylethanol + NAD+  (mitochondria)
   Genes: ADH3 [YMR083W]

22. Aldehyde dehydrogenase  2 phenylethanol  NADP, EC 1.1.1, 1.1.1.21
   H+ + NADPH + Phenylacetaldehyde -> 2 phenylethanol + NADP+  (cytosol)
   Genes: ADH6 [YMR318C] or CSG2 [YBR036C]

23. Aldehyde dehydrogenase  tryptophol  NAD, EC 1.1.1.190
   H+ + Indole 3 acetaldehyde + NADH -> Indole 3 ethanol + NAD+  (cytosol)
   Genes: ADH5 [YBR145W] or SFA1 [YDL168W] or ADH4 [YGL256W] or ADH2 [YMR303C] or ADH1 [YOL086C]

24. Aldehyde dehydrogenase  tryptophol  NAD   mitochondrial, EC 1.1.1.190
   H+ + Indole 3 acetaldehyde + NADH -> Indole 3 ethanol + NAD+  (mitochondria)
   Genes: ADH3 [YMR083W]

25. Ethyl acetate hydrolyzing esterase
   Acetic ester + H2O -> Acetate + Ethanol + H+  (cytosol)
   Genes: IAH1 [YOR126C]

26. Alcohol Acetyltransferase  ethanol
   Acetyl-CoA + Ethanol -> Acetic ester + CoA  (cytosol)
   Genes: ATF1 [YOR377W] or ATF2 [YGR177C]

Subsystem: Complex Alcohol Metabolism